Galactose metabolism in Gardnerella vaginalis
Subsystem of 2702.439 (emmamglass/bacterialvaginosis_interactions), a genome-scale metabolic model of Gardnerella vaginalis. It holds 7 reactions and 18 genes.
The model file names no subsystems; reactions are grouped by the subsystem or pathway that their identifiers have in BiGG, VMH, KEGG or MetaCyc, so a group may be only a fragment of its pathway.
The model names genes by KEGG entries, such as gvg:HMPREF0421_21174. These are probably homologs, not this organism's own genes.

reaction | equation | compartment | EC | gene rule | PMID
rxn38829_c: 4-epimerase | UDP-glucose <-> UDP-galactose | cytosol | 5.1.3.2 | gvg:HMPREF0421_21174 or con:TQ29_09885 | -
rxn00701_c: UDPglucose:alpha-D-galactose-1-phosphate uridylyltransferase | UDP-glucose + D-Galactose 1-phosphate <-> UDP-galactose + Glucose-1-phosphate | cytosol | 2.7.7.12 | gvg:HMPREF0421_21183 or gvg:HMPREF0421_21097 | -
rxn00358_c: UDP-D-galactopyranose furanomutase | UDP-galactose <-> UDP-D-galacto-1,4-furanose | cytosol | 5.4.99.9 | lacy:A4V08_23345 or gvg:HMPREF0421_20414 | -
rxn34770_c: ATP:D-galactose 1-phosphotransferase | Galactose + ATP <-> D-Galactose 1-phosphate + ADP + H+ | cytosol | 2.7.1.6 | gvg:HMPREF0421_21182 | -
rxn15459_c: Protein-N(pai)-phosphohistidine:sugar N(pai)-phosphotransferase | beta-Lactose + Protein N-pros-phosphohistidine <-> Lactose-6-phosphate + Protein histidine | cytosol | 2.7.1.69 | erm:EYR00_14535 | -
rxn35560_c: Lactose galactohydrolase | H2O + beta-Lactose <-> beta D-Galactose + ALPHA-D-GLUCOSE | cytosol | 3.2.1.108 | gvg:HMPREF0421_21247 or gvh:HMPREF9231_1385 or tit:Thit_0052 or lrs:PX52LOC_03356 or alus:STSP2_02529 or gvg:HMPREF0421_21246 | -
rxn33488_c: Sucrose Alpha-Glucohydrolase | Sucrose + H2O <-> D-Fructose + ALPHA-D-GLUCOSE | cytosol | 3.2.1.10, 3.2.1.20, 3.2.1.26 | bfr:BF1397 or riv:Riv7116_2068 or gvg:HMPREF0421_20204 or ane:AN27039_2097 | -

Genes: gvg:HMPREF0421_21174, con:TQ29_09885, gvg:HMPREF0421_21182, erm:EYR00_14535, gvg:HMPREF0421_21247, gvh:HMPREF9231_1385, tit:Thit_0052, lrs:PX52LOC_03356, alus:STSP2_02529, gvg:HMPREF0421_21246, gvg:HMPREF0421_21183, gvg:HMPREF0421_21097, bfr:BF1397, riv:Riv7116_2068, gvg:HMPREF0421_20204, ane:AN27039_2097, lacy:A4V08_23345, gvg:HMPREF0421_20414